Carnobacterium_maltaromaticum_A41_bc85__testmultiplegenomes.RAST.fbamodel (TheMEMOLab/SalmonMicrobialGenomeAtlas_SMGA): Valine, leucine and isoleucine degradation
Organism: Carnobacterium maltaromaticum
4 reactions and 3 genes.
The model file names no subsystems; reactions are grouped by the subsystem or pathway that their identifiers have in BiGG, VMH, KEGG or MetaCyc, so a group may be only a fragment of its pathway.

reaction | equation | compartment | EC | gene rule | PMID
rxn01575_c0: L-Isoleucine:2-oxoglutarate aminotransferase | 2-Oxoglutarate + L-Isoleucine <-> L-Glutamate + 3MOP | cytosol_0 | 2.6.1.42 | Carnobacterium_maltaromaticum_A41_bc85__testmultiplegenomes.RAST.CDS.4005 | -
rxn00903_c0: L-Valine:2-oxoglutarate aminotransferase | 2-Oxoglutarate + L-Valine <-> L-Glutamate + 3-Methyl-2-oxobutanoate | cytosol_0 | 2.6.1.42, 2.6.1.6 | Carnobacterium_maltaromaticum_A41_bc85__testmultiplegenomes.RAST.CDS.4005 | -
rxn00806_c0: L-Leucine:2-oxoglutarate aminotransferase | 2-Oxoglutarate + L-Leucine <-> L-Glutamate + 4MOP | cytosol_0 | 2.6.1.42, 2.6.1.6, 2.6.1.67 | Carnobacterium_maltaromaticum_A41_bc85__testmultiplegenomes.RAST.CDS.4005 | -
rxn00676_c0: acetyl CoA propanoyl CoA 2 C acetyltransferase | Acetyl-CoA + Propionyl-CoA <-> CoA + 2-Methylacetoacetyl-CoA | cytosol_0 | 2.3.1.16, 2.3.1.9 | Carnobacterium_maltaromaticum_A41_bc85__testmultiplegenomes.RAST.CDS.3716 or Carnobacterium_maltaromaticum_A41_bc85__testmultiplegenomes.RAST.CDS.3717 | -